# Degradation of aromatic compounds - Comamonas piscis
KEGG pathway cpis01220
Organism: Comamonas piscis (Prokaryotes > Bacteria > Betaproteobacteria > Comamonas)
The steps and any description are KEGG's general ones. This genome's genes are matched to them by orthology.
Only part of this genome's gene assignments is listed here.
Class: Pathway map

Benzoate degradation, benzoate => catechol / methylbenzoate => methylcatechol (module M00551, complete in this genome):
Step 1: Benzoate => (1R,6S)-1,6-Dihydroxycyclohexa-2,4-diene-1-carboxylate. Benzoate + NADH + H+ + Oxygen <=> (1R,6S)-1,6-Dihydroxycyclohexa-2,4-diene-1-carboxylate + NAD+ (R05621, EC 1.14.12.10). Catalysed by benzoate/toluate 1,2-dioxygenase subunit beta: benB (HS961_10980); benzoate/toluate 1,2-dioxygenase reductase component: HS961_10975.
Step 2: (1R,6S)-1,6-Dihydroxycyclohexa-2,4-diene-1-carboxylate => Catechol. Reaction R00813.
Step 3: New starting compound: Toluate => cis-1,2-Dihydroxy-4-methylcyclohexa-3,5-diene-1-carboxylate. Toluate + Oxygen + NADH + H+ <=> cis-1,2-Dihydroxy-4-methylcyclohexa-3,5-diene-1-carboxylate + NAD+ (R05290, EC 1.14.12.-). Catalysed by benzoate/toluate 1,2-dioxygenase subunit beta: benB; benzoate/toluate 1,2-dioxygenase reductase component: HS961_10975.
Step 4: cis-1,2-Dihydroxy-4-methylcyclohexa-3,5-diene-1-carboxylate => 4-Methylcatechol. Reaction R05292.
Step 5: New starting compound: o-Toluate => 1,2-Dihydroxy-6-methylcyclohexa-3,5-dienecarboxylate. o-Toluate + Oxygen + NADH + H+ <=> 1,2-Dihydroxy-6-methylcyclohexa-3,5-dienecarboxylate + NAD+ (R05428, EC 1.14.12.-). Catalysed by benzoate/toluate 1,2-dioxygenase subunit beta: benB; benzoate/toluate 1,2-dioxygenase reductase component: HS961_10975.
Step 6: 1,2-Dihydroxy-6-methylcyclohexa-3,5-dienecarboxylate => 2,3-Dihydroxytoluene. Reaction R05314.
Step 7: New starting compound: m-Methylbenzoate => 1,6-Dihydroxy-5-methylcyclohexa-2,4-dienecarboxylate. m-Methylbenzoate + NADH + Oxygen + H+ <=> 1,6-Dihydroxy-5-methylcyclohexa-2,4-dienecarboxylate + NAD+ (R05665, EC 1.14.12.-). Catalysed by benzoate/toluate 1,2-dioxygenase subunit beta: benB; benzoate/toluate 1,2-dioxygenase reductase component: HS961_10975.
Step 8: 1,6-Dihydroxy-5-methylcyclohexa-2,4-dienecarboxylate => 2,3-Dihydroxytoluene. Reaction R05309.

Catechol ortho-cleavage, catechol => 3-oxoadipate (module M00568, complete in this genome):
Step 1: Catechol => cis,cis-Muconate. Catechol + Oxygen <=> cis,cis-Muconate (R00817, EC 1.13.11.1). Catalysed by catechol 1,2-dioxygenase: catA (HS961_10990).
Step 2: cis,cis-Muconate => (S)-5-Oxo-2,5-dihydrofuran-2-acetate. Reaction R06989.
Step 3: (S)-5-Oxo-2,5-dihydrofuran-2-acetate <=> 2-Oxo-2,3-dihydrofuran-5-acetate (R06990, EC 5.3.3.4). Catalysed by muconolactone D-isomerase: catC (HS961_01845), catC (HS961_10955).
Step 4: 2-Oxo-2,3-dihydrofuran-5-acetate => 3-Oxoadipate. 2-Oxo-2,3-dihydrofuran-5-acetate + H2O <=> 3-Oxoadipate (R02991, EC 3.1.1.24). Catalysed by 3-oxoadipate enol-lactonase: pcaD (HS961_21535).

Further reactions:
2-Oxocyclohexane-1-carbonyl-CoA => Pimeloyl-CoA. 2-Oxocyclohexane-1-carbonyl-CoA + H2O <=> Pimeloyl-CoA (R05592, EC 3.1.2.-). Catalysed by 2-ketocyclohexanecarboxyl-CoA hydrolase: badI (HS961_19690).
4-Methylcatechol => 3-Methyl-cis,cis-hexadienedioate. 4-Methylcatechol + Oxygen <=> 3-Methyl-cis,cis-hexadienedioate (R05299, EC 1.13.11.1). Catalysed by catechol 1,2-dioxygenase: catA.
Toluate => cis-1,2-Dihydroxy-4-methylcyclohexa-3,5-diene-1-carboxylate. Toluate + Oxygen + NADPH + H+ <=> cis-1,2-Dihydroxy-4-methylcyclohexa-3,5-diene-1-carboxylate + NADP+ (R05291, EC 1.14.12.-). Catalysed by benzoate/toluate 1,2-dioxygenase subunit beta: benB; benzoate/toluate 1,2-dioxygenase reductase component: HS961_10975.
Benzoate => (1R,6S)-1,6-Dihydroxycyclohexa-2,4-diene-1-carboxylate. Benzoate + NADPH + H+ + Oxygen <=> (1R,6S)-1,6-Dihydroxycyclohexa-2,4-diene-1-carboxylate + NADP+ (R05622, EC 1.14.12.10). Catalysed by benzoate/toluate 1,2-dioxygenase subunit beta: benB; benzoate/toluate 1,2-dioxygenase reductase component: HS961_10975.
2-Fluorobenzoate => 6-Fluorocyclohexadiene-cis,cis-1,2-diol-1-carboxylate. 2-Fluorobenzoate + NADH + H+ + Oxygen <=> 6-Fluorocyclohexadiene-cis,cis-1,2-diol-1-carboxylate + NAD+ (R08101, EC 1.14.12.10). Catalysed by benzoate/toluate 1,2-dioxygenase subunit beta: benB; benzoate/toluate 1,2-dioxygenase reductase component: HS961_10975.
3-Fluorobenzoate => 5-Fluorocyclohexadiene-cis,cis-1,2-diol-1-carboxylate. 3-Fluorobenzoate + NADH + H+ + Oxygen <=> 5-Fluorocyclohexadiene-cis,cis-1,2-diol-1-carboxylate + NAD+ (R08109, EC 1.14.12.10). Catalysed by benzoate/toluate 1,2-dioxygenase subunit beta: benB; benzoate/toluate 1,2-dioxygenase reductase component: HS961_10975.
4-Fluorobenzoate => 4-Fluorocyclohexadiene-cis,cis-1,2-diol-1-carboxylate. 4-Fluorobenzoate + NADH + H+ + Oxygen <=> 4-Fluorocyclohexadiene-cis,cis-1,2-diol-1-carboxylate + NAD+ (R08110, EC 1.14.12.10). Catalysed by benzoate/toluate 1,2-dioxygenase subunit beta: benB; benzoate/toluate 1,2-dioxygenase reductase component: HS961_10975.

Modules complete in this genome:
Benzoate degradation, benzoate => catechol / methylbenzoate => methylcatechol (M00551)
Catechol ortho-cleavage, catechol => 3-oxoadipate (M00568)
